One subsystem of Phenylobacterium-zucineum (paromita98/RECONSTRUCTION-OF-GENOME-SCALE-METABOLIC-MODEL), a genome-scale metabolic model of Phenylobacterium zucineum: 25 reactions and 5 genes.

1. Succinyl-CoA:acetyl-CoA C-acyltransferase, EC 2.3.1.9, 2.3.1.16
   CoA + 3-Oxoadipyl-CoA -> Acetyl-CoA + Succinyl-CoA  (cytosol)
   Genes: NC_011144_1_3651537_3652730 or NC_011144_1_438649_439815
   KEGG R00829; MetaNetX MNXR94967

2. acetyl-CoA:propanoyl-CoA 2-C-acetyltransferase, EC 2.3.1.9, 2.3.1.16
   Acetyl-CoA + Propionyl-CoA <-> CoA + 2-Methylacetoacetyl-CoA  (cytosol)
   Genes: NC_011144_1_3651537_3652730 or NC_011144_1_438649_439815
   KEGG R00927; MetaNetX MNXR95195

3. butanoyl-CoA:acetyl-CoA C-butanoyltransferase, EC 2.3.1.9, 2.3.1.16
   Acetyl-CoA + Butyryl-CoA <-> CoA + 3-Oxohexanoyl-CoA  (cytosol)
   Genes: NC_011144_1_3651537_3652730 or NC_011144_1_438649_439815
   KEGG R01177; MetaNetX MNXR95196

4. Octanoyl-CoA:acetyl-CoA C-acyltransferase, EC 2.3.1.9, 2.3.1.16
   Acetyl-CoA + Octanoyl-CoA <-> CoA + 3-Oxodecanoyl-CoA  (cytosol)
   Genes: NC_011144_1_3651537_3652730 or NC_011144_1_438649_439815
   KEGG R03778; MetaNetX MNXR95198

5. myristoyl-CoA:acetylCoA C-myristoyltransferase, EC 2.3.1.9, 2.3.1.16
   Acetyl-CoA + Myristoyl-CoA <-> CoA + 3-Oxopalmitoyl-CoA  (cytosol)
   Genes: NC_011144_1_3651537_3652730 or NC_011144_1_438649_439815
   KEGG R03991; MetaNetX MNXR95203

6. Decanoyl-CoA:acetyl-CoA C-acyltransferase, EC 2.3.1.9, 2.3.1.16
   Acetyl-CoA + Decanoyl-CoA <-> CoA + 3-Oxododecanoyl-CoA  (cytosol)
   Genes: NC_011144_1_3651537_3652730 or NC_011144_1_438649_439815
   KEGG R04742; MetaNetX MNXR95200

7. Hexanoyl-CoA:acetyl-CoA C-acyltransferase, EC 2.3.1.9, 2.3.1.16
   Acetyl-CoA + Hexanoyl-CoA <-> CoA + 3-Oxooctanoyl-CoA  (cytosol)
   Genes: NC_011144_1_3651537_3652730 or NC_011144_1_438649_439815
   KEGG R04747; MetaNetX MNXR109092

8. rxn03796, EC 2.3.1.9, 2.3.1.16
   CoA + Benzoyl acetyl-CoA <-> H+ + Acetyl-CoA + Benzoyl-CoA  (cytosol)
   Genes: NC_011144_1_3651537_3652730 or NC_011144_1_438649_439815
   KEGG R05506; MetaNetX MNXR109642

9. Acyl-CoA:acetyl-CoA C-acyltransferase, EC 2.3.1.9, 2.3.1.16
   Acetyl-CoA + Acyl-CoA <-> CoA + 3-Oxoacyl-CoA  (cytosol)
   Genes: NC_011144_1_3651537_3652730 or NC_011144_1_438649_439815
   KEGG R00391; MetaNetX MNXR100928

10. Lauroyl-CoA:acetyl-CoA C-acyltransferase, EC 2.3.1.9, 2.3.1.16
   Acetyl-CoA + Lauroyl-CoA <-> CoA + 3-Oxotetradecanoyl-CoA  (cytosol)
   Genes: NC_011144_1_3651537_3652730 or NC_011144_1_438649_439815
   KEGG R03858; MetaNetX MNXR95201

11. rxn07681, EC 2.3.1.9, 2.3.1.16
   Acetyl-CoA + OPC6-CoA <-> CoA + 3-Oxo-OPC8-CoA  (cytosol)
   Genes: NC_011144_1_3651537_3652730 or NC_011144_1_438649_439815
   KEGG R07891; MetaNetX MNXR111474

12. rxn07685, EC 2.3.1.9, 2.3.1.16
   Acetyl-CoA + OPC4-CoA <-> CoA + 3-Oxo-OPC6-CoA  (cytosol)
   Genes: NC_011144_1_3651537_3652730 or NC_011144_1_438649_439815
   KEGG R07895; MetaNetX MNXR111478

13. rxn07689, EC 2.3.1.9, 2.3.1.16
   Acetyl-CoA + (+)-7-Isojasmonic acid CoA <-> CoA + 3-Oxo-OPC4-CoA  (cytosol)
   Genes: NC_011144_1_3651537_3652730 or NC_011144_1_438649_439815
   KEGG R07899; MetaNetX MNXR111482

14. rxn07727, EC 2.3.1.9, 2.3.1.16
   Acetyl-CoA + (4Z,7Z,10Z,13Z,16Z,19Z)-Docosahexaenoyl-CoA <-> CoA + (6Z,9Z,12Z,15Z,18Z,21Z)-3-Oxotetracosahexa-6,9,12,15,18,21-enoyl-CoA  (cytosol)
   Genes: NC_011144_1_3651537_3652730 or NC_011144_1_438649_439815
   KEGG R07937; MetaNetX MNXR111520

15. rxn07743, EC 2.3.1.9, 2.3.1.16
   Acetyl-CoA + (4Z,7Z,10Z,13Z,16Z)-Docosapentaenoyl-CoA <-> CoA + (6Z,9Z,12Z,15Z,18Z)-3-Oxotetracosapenta-6,9,12,15,18-enoyl-CoA  (cytosol)
   Genes: NC_011144_1_3651537_3652730 or NC_011144_1_438649_439815
   KEGG R07953; MetaNetX MNXR111536

16. 7-methyl-3-oxo-6-octenoyl-CoA:acetyl-CoA C-acyltransferase, EC 2.3.1.9, 2.3.1.16
   CoA + 7-Methyl-3-oxo-6-octenoyl-CoA <-> Acetyl-CoA + 5-Methylhex-4-enoyl-CoA  (cytosol)
   Genes: NC_011144_1_3651537_3652730 or NC_011144_1_438649_439815
   KEGG R08091; MetaNetX MNXR111670

17. 3-methylcrotonyl-CoA:acetyl-CoA C-acyltransferase, EC 2.3.1.9, 2.3.1.16
   CoA + 5-Methyl-3-oxo-4-hexenoyl-CoA <-> H+ + Acetyl-CoA + Dimethylacryloyl-CoA  (cytosol)
   Genes: NC_011144_1_3651537_3652730 or NC_011144_1_438649_439815
   KEGG R08095; MetaNetX MNXR111674

18. acetyl-CoA C-acyltransferase, putative / 3-ketoacyl-CoA thiolase, putative, EC 2.3.1.9, 2.3.1.16
   CoA + 3alpha,7alpha-Dihydroxy-5beta-24-oxocholestanoyl-CoA -> Propionyl-CoA + Chenodeoxyglycocholoyl-CoA  (cytosol)
   Genes: NC_011144_1_3651537_3652730 or NC_011144_1_438649_439815

19. Acyl-CoA hydrolase, EC 3.1.2.20
   H2O + Acyl-CoA -> 2 H+ + CoA + Carboxylic acid  (cytosol)
   Genes: NC_011144_1_103598_104401 or NC_011144_1_104516_105328
   KEGG R00383; MetaNetX MNXR106503

20. 3-ketoacyl-CoA thiolase, EC 2.3.1.9, 2.3.1.16
   CoA + 3-Oxostearoyl-CoA -> H+ + Acetyl-CoA + Palmitoyl-CoA  (cytosol)
   Genes: NC_011144_1_3651537_3652730 or NC_011144_1_438649_439815

21. acyl-CoA oxidase (hexadecanoyl-CoA), peroxisomal, EC 1.3.3.6
   O2 + Palmitoyl-CoA -> H2O2 + (2E)-Hexadecenoyl-CoA  (cytosol)
   Genes: NC_011144_1_287125_285953

22. acyl-CoA oxidase (octadecanoyl-CoA), peroxisomal, EC 1.3.3.6
   H+ + O2 + strcoa -> H2O2 + (2E)-Octadecenoyl-CoA  (cytosol)
   Genes: NC_011144_1_287125_285953

23. acyl-CoA oxidase, EC 1.3.3.6
   O2 + Myristoyl-CoA -> H2O2 + (2E)-Tetradecenoyl-CoA  (cytosol)
   Genes: NC_011144_1_287125_285953

24. acyl-CoA oxidase (dodecanoyl-CoA), peroxisomal, EC 1.3.3.6
   O2 + Lauroyl-CoA -> H2O2 + (2E)-Dodecenoyl-CoA  (cytosol)
   Genes: NC_011144_1_287125_285953

25. acyl-CoA oxidase (decanoyl-CoA), peroxisomal, EC 1.3.3.6
   O2 + Decanoyl-CoA -> H2O2 + (2E)-Decenoyl-CoA  (cytosol)
   Genes: NC_011144_1_287125_285953

Genes: NC_011144_1_3651537_3652730, NC_011144_1_438649_439815, NC_011144_1_103598_104401, NC_011144_1_104516_105328, NC_011144_1_287125_285953

Subsystem: jasmonic acid biosynthesis